Pathway: Microbial metabolism in diverse environments - Vibrio tapetis subsp. tapetis (part 2 of 2)
KEGG pathway vta01120
Organism: Vibrio tapetis subsp. tapetis (Prokaryotes > Bacteria > other Gammaproteobacteria > Vibrio)
Projected from a reference pathway through KEGG orthologs, so not all of it need apply to this organism.

Further reactions
Glycolate <=> Glyoxylate. Glycolate + NAD+ <=> Glyoxylate + NADH + H+ (R00717, EC 1.1.1.29). Catalysed by glycerate dehydrogenase: A2653.
Fumarate + Acetoacetate <=> 4-Fumarylacetoacetate. Acetoacetate + Fumarate <=> 4-Fumarylacetoacetate + H2O (R01364, EC 3.7.1.2). Catalysed by fumarylacetoacetate (FAA) hydrolase: A0590.
(S)-Malate <=> Glyoxylate. (S)-Malate + CoA <=> Acetyl-CoA + H2O + Glyoxylate (R00472, EC 2.3.3.9). Catalysed by malate synthase: glcB (A0513).
Pyruvate <=> Phosphoenolpyruvate. ATP + Pyruvate <=> ADP + Phosphoenolpyruvate (R00200, EC 2.7.1.40). Catalysed by pyruvate kinase: pykF (A0155), pykA (A1113), pykA (B1668).
Phosphonoacetaldehyde <=> Acetaldehyde. Phosphonoacetaldehyde + H2O <=> Acetaldehyde + Orthophosphate (R00747, EC 3.11.1.1). Catalysed by phosphonoacetaldehyde hydrolase: phnX (B0684).
Pyruvate <=> Acetyl-CoA. Pyruvate + CoA + NAD+ <=> Acetyl-CoA + CO2 + NADH + H+ (R00209, EC 1.2.1.104). Catalysed by pyruvate dehydrogenase E1 component: aceE (A0257); dihydrolipoyl dehydrogenase: lpd (A0259), A2975; pyruvate dehydrogenase E2 component (dihydrolipoyllysine-residue acetyltransferase): aceF (A0258).
Pyruvate <=> Acetyl-CoA. Acetyl-CoA + Formate <=> CoA + Pyruvate (R00212, EC 2.3.1.54). Catalysed by formate C-acetyltransferase: pflB (A1695).
Succinate semialdehyde <=> Succinate. Succinate semialdehyde + NAD+ + H2O <=> Succinate + NADH + H+ (R00713, EC 1.2.1.16). Catalysed by succinate-semialdehyde dehydrogenase / glutarate-semialdehyde dehydrogenase: gabD.
Succinate semialdehyde <=> Succinate. Succinate semialdehyde + NADP+ + H2O <=> Succinate + NADPH + H+ (R00714, EC 1.2.1.16, 1.2.1.79). Catalysed by succinate-semialdehyde dehydrogenase / glutarate-semialdehyde dehydrogenase: gabD.
L-Glutamate <=> L-Glutamine. 2 L-Glutamate + NADP+ <=> L-Glutamine + 2-Oxoglutarate + NADPH + H+ (R00114, EC 1.4.1.13). Catalysed by glutamate synthase (NADPH) large chain: gltB; glutamate synthase (NADPH) small chain: gltD.
L-Glutamate <=> 2-Oxoglutarate. L-Glutamate + NAD+ + H2O <=> 2-Oxoglutarate + Ammonia + NADH + H+ (R00243, EC 1.4.1.2). Catalysed by glutamate dehydrogenase: gdhB (A0608).
2-Oxoglutarate <=> Succinyl-CoA. 2-Oxoglutarate + CoA + NAD+ <=> Succinyl-CoA + CO2 + NADH + H+ (R08549, EC 1.2.1.105). Catalysed by 2-oxoglutarate dehydrogenase E1 component: sucA (A1267); dihydrolipoyl dehydrogenase: lpd, A2975; 2-oxoglutarate dehydrogenase E2 component (dihydrolipoamide succinyltransferase): sucB (A1266).
L-Glutamate <=> 4-Aminobutanoate. L-Glutamate <=> 4-Aminobutanoate + CO2 (R00261, EC 4.1.1.15). Catalysed by glutamate decarboxylase: B0235.
L-Glutamate <=> L-Glutamyl-tRNA(Glu). tRNA(Glu) + L-Glutamate + ATP <=> L-Glutamyl-tRNA(Glu) + Diphosphate + AMP (R05578, EC 6.1.1.17). Catalysed by glutamyl-tRNA synthetase: gltX (A1394).
L-Glutamyl-tRNA(Glu) <=> (S)-4-Amino-5-oxopentanoate. L-Glutamyl-tRNA(Glu) + NADPH + H+ <=> (S)-4-Amino-5-oxopentanoate + tRNA(Glu) + NADP+ (R04109, EC 1.2.1.70). Catalysed by glutamyl-tRNA reductase: hemA (A1412).
(S)-4-Amino-5-oxopentanoate <=> 5-Aminolevulinate. 5-Aminolevulinate <=> (S)-4-Amino-5-oxopentanoate (R02272, EC 5.4.3.8). Catalysed by glutamate-1-semialdehyde 2,1-aminomutase: hemL (A1607).
5-Aminolevulinate <=> Porphobilinogen. 2 5-Aminolevulinate <=> Porphobilinogen + 2 H2O (R00036, EC 4.2.1.24). Catalysed by porphobilinogen synthase: hemB (A3143).
Porphobilinogen <=> Hydroxymethylbilane. 4 Porphobilinogen + H2O <=> Hydroxymethylbilane + 4 Ammonia (R00084, EC 2.5.1.61). Catalysed by hydroxymethylbilane synthase: hemC (A3375).
Hydroxymethylbilane <=> Uroporphyrinogen III. Hydroxymethylbilane <=> Uroporphyrinogen III + H2O (R03165, EC 4.2.1.75). Catalysed by uroporphyrinogen-III synthase: hemD (A3374).
Uroporphyrinogen III <=> Precorrin 2. 2 S-Adenosyl-L-methionine + Uroporphyrinogen III <=> 2 S-Adenosyl-L-homocysteine + Precorrin 2 (R03194, EC 2.1.1.107). Catalysed by uroporphyrin-III C-methyltransferase: A2773, B0197, B1393; uroporphyrin-III C-methyltransferase: A3373.
Isocitrate <=> Glyoxylate. Isocitrate <=> Succinate + Glyoxylate (R00479, EC 4.1.3.1). Catalysed by isocitrate/methylisocitrate lyase: A0514.
3-Phospho-D-glycerate <=> 3-Phosphonooxypyruvate. 3-Phospho-D-glycerate + NAD+ <=> 3-Phosphonooxypyruvate + NADH + H+ (R01513, EC 1.1.1.95). Catalysed by D-3-phosphoglycerate dehydrogenase / 2-oxoglutarate reductase: serA (A0056).
Glycerone phosphate <=> Methylglyoxal. Glycerone phosphate <=> Methylglyoxal + Orthophosphate (R01016, EC 4.2.3.3). Catalysed by methylglyoxal synthase: mgsA (B0075).
D-Ribose 5-phosphate <=> 5-Phospho-alpha-D-ribose 1-diphosphate. ATP + D-Ribose 5-phosphate <=> AMP + 5-Phospho-alpha-D-ribose 1-diphosphate (R01049, EC 2.7.6.1). Catalysed by ribose-phosphate pyrophosphokinase: prs (A1415).
Glutaconyl-1-CoA <=> Crotonoyl-CoA. Glutaconyl-1-CoA <=> Crotonoyl-CoA + CO2 (R03028, EC 1.3.8.6, 7.2.4.5). Catalysed by carboxybiotin decarboxylase: oadB (A0111), oadB (B0177).
L-Serine <=> O-Acetyl-L-serine. L-Serine + Acetyl-CoA <=> O-Acetyl-L-serine + CoA (R00586, EC 2.3.1.30). Catalysed by serine O-acetyltransferase: cysE (A2977).
Hydrogen sulfide + O-Acetyl-L-serine <=> Acetate + L-Cysteine. O-Acetyl-L-serine + Hydrogen sulfide <=> L-Cysteine + Acetate (R00897, EC 2.5.1.47). Catalysed by cysteine synthase: cysK (A1348), B0323.
L-Serine <=> 5,10-Methylenetetrahydromethanopterin. L-Serine + 5,6,7,8-Tetrahydromethanopterin <=> 5,10-Methylenetetrahydromethanopterin + Glycine + H2O (R09099, EC 2.1.2.1). Catalysed by glycine hydroxymethyltransferase: glyA.
2-Phospho-D-glycerate <=> 3-Phospho-D-glycerate (R01518, EC 5.4.2.11, 5.4.2.12). Catalysed by 2,3-bisphosphoglycerate-independent phosphoglycerate mutase: gpmI (A2982); 2,3-bisphosphoglycerate-dependent phosphoglycerate mutase: B1446.
alpha-D-Glucose 6-phosphate <=> beta-D-Fructose 6-phosphate (R02740, EC 5.3.1.9). Catalysed by glucose-6-phosphate isomerase: pgi; glucose-6-phosphate isomerase, archaeal: B1060.
Homogentisate <=> 4-Maleylacetoacetate. Homogentisate + Oxygen <=> 4-Maleylacetoacetate (R02519, EC 1.13.11.5). Catalysed by homogentisate 1,2-dioxygenase: A0589.
4-Maleylacetoacetate <=> 4-Fumarylacetoacetate (R03181, EC 5.2.1.2). Catalysed by maleylacetoacetate isomerase: maiA (A0591).
4-Hydroxybenzoate <=> Phenol. 4-Hydroxybenzoate <=> Phenol + CO2 (R01238, EC 4.1.1.61). Catalysed by flavin prenyltransferase: A2661.
Formate <=> CO2. Formate + NAD+ <=> H+ + CO2 + NADH (R00519, EC 1.17.1.9). Catalysed by formate dehydrogenase major subunit: A0678; formate dehydrogenase iron-sulfur subunit: fdhB (A0677); formate dehydrogenase subunit gamma: A0676.
S-(Hydroxymethyl)glutathione <=> S-Formylglutathione. S-(Hydroxymethyl)glutathione + NAD+ <=> S-Formylglutathione + NADH + H+ (R06983, EC 1.1.1.284). Catalysed by S-(hydroxymethyl)glutathione dehydrogenase / alcohol dehydrogenase: frmA (A2409).
S-Formylglutathione <=> Formate. S-Formylglutathione + H2O <=> Formate + Glutathione (R00527, EC 3.1.2.12). Catalysed by S-formylglutathione hydrolase: frmC (A2410).
Methylamine <=> N-Methyl-L-glutamate. Methylamine + L-Glutamate <=> Ammonia + N-Methyl-L-glutamate (R01586, EC 2.1.1.21). Catalysed by methylamine---glutamate N-methyltransferase subunit C: A2453.
L-Aspartate 4-semialdehyde <=> (2S,4S)-4-Hydroxy-2,3,4,5-tetrahydrodipicolinate. L-Aspartate 4-semialdehyde + Pyruvate <=> (2S,4S)-4-Hydroxy-2,3,4,5-tetrahydrodipicolinate + H2O (R10147, EC 4.3.3.7). Catalysed by 4-hydroxy-tetrahydrodipicolinate synthase: dapA (A2285).
3-Hydroxypimeloyl-CoA <=> 3-Oxopimeloyl-CoA. 3-Hydroxypimeloyl-CoA + NAD+ <=> 3-Oxopimeloyl-CoA + NADH + H+ (R05305, EC 1.1.1.35). Catalysed by 3-hydroxyacyl-CoA dehydrogenase / enoyl-CoA hydratase / 3-hydroxybutyryl-CoA epimerase: yfcX; 3-hydroxyacyl-CoA dehydrogenase / enoyl-CoA hydratase / 3-hydroxybutyryl-CoA epimerase / enoyl-CoA isomerase: fadB.
3-Oxopimeloyl-CoA <=> Glutaryl-CoA. 3-Oxopimeloyl-CoA + CoA <=> Glutaryl-CoA + Acetyl-CoA (R05586, EC 2.3.1.16). Catalysed by acetyl-CoA acyltransferase: yfcY, fadA.
Ammonia <=> L-Glutamine. ATP + L-Glutamate + Ammonia <=> ADP + Orthophosphate + L-Glutamine (R00253, EC 6.3.1.2). Catalysed by glutamine synthetase: glnA (A3130).
Sulfate <=> Adenylyl sulfate. ADP + Sulfate <=> Orthophosphate + Adenylyl sulfate (R00530, EC 2.7.7.5). Catalysed by sulfate adenylyltransferase (ADP) / ATP adenylyltransferase: B1527.
3'-Phosphoadenylyl sulfate <=> Adenylyl sulfate. 3'-Phosphoadenylyl sulfate + H2O <=> Adenylyl sulfate + Orthophosphate (R00508, EC 3.1.3.7). Catalysed by 3'(2'), 5'-bisphosphate nucleotidase: cysQ (A3106).
O-Succinyl-L-homoserine + Hydrogen sulfide <=> L-Homocysteine + Succinate (R01288, EC 2.5.1.48). Catalysed by cystathionine gamma-synthase: metB (A2852).
Thiosulfate <=> Sulfite. Thiosulfate + Cyanide ion <=> Sulfite + Thiocyanate (R01931, EC 2.8.1.1). Catalysed by thiosulfate/3-mercaptopyruvate sulfurtransferase: B1125; thiosulfate sulfurtransferase: A3426; thiosulfate sulfurtransferase: A0800.
Carbamoyl phosphate <=> Ammonia + CO2. ATP + Ammonia + HCO3- <=> ADP + Carbamoyl phosphate + H2O (R00150, EC 2.7.2.2). Catalysed by carbamate kinase: ybcF (B0871).
D-Glucose 1-phosphate <=> UDP-glucose. UTP + D-Glucose 1-phosphate <=> Diphosphate + UDP-glucose (R00289, EC 2.7.7.9). Catalysed by UTP--glucose-1-phosphate uridylyltransferase: galU (A2724).
O-Phospho-L-serine <=> L-Serine. O-Phospho-L-serine + H2O <=> L-Serine + Orthophosphate (R00582, EC 3.1.3.3). Catalysed by phosphoserine phosphatase: serB (A1551).
(R)-Lactate <=> Pyruvate. (R)-Lactate + NAD+ <=> Pyruvate + NADH + H+ (R00704, EC 1.1.1.28). Catalysed by D-lactate dehydrogenase: ldhA (B0386).
Ethanol <=> Acetaldehyde. Ethanol + NAD+ <=> Acetaldehyde + NADH + H+ (R00754, EC 1.1.1.1). Catalysed by S-(hydroxymethyl)glutathione dehydrogenase / alcohol dehydrogenase: frmA; acetaldehyde dehydrogenase / alcohol dehydrogenase: A1711, adhE; alcohol dehydrogenase: yiaY (B1584).
D-Fructose 1-phosphate <=> Glycerone phosphate. D-Fructose 1-phosphate <=> Glycerone phosphate + D-Glyceraldehyde (R02568, EC 4.1.2.13). Catalysed by fructose-bisphosphate aldolase, class II: fbaA.
D-Glucose 1-phosphate <=> alpha-D-Glucose 6-phosphate (R00959, EC 5.4.2.2). Catalysed by phosphoglucomutase: pgm (A1276).
Butanal <=> Butanoyl-CoA. Butanal + CoA + NAD+ <=> Butanoyl-CoA + NADH + H+ (R01172, EC 1.2.1.10). Catalysed by acetaldehyde dehydrogenase / alcohol dehydrogenase: A1711, adhE.
Butanoyl-CoA <=> Crotonoyl-CoA. Butanoyl-CoA + NAD+ <=> Crotonoyl-CoA + NADH + H+ (R01171, EC 1.3.1.44). Catalysed by enoyl-[acyl-carrier protein] reductase / trans-2-enoyl-CoA reductase (NAD+): A0307, B1745.
Benzoyl phosphate <=> Benzoate. Benzoyl phosphate + H2O <=> Benzoate + Orthophosphate (R01421, EC 3.6.1.7). Catalysed by acylphosphatase: yccX (A0759).
D-Glucuronate <=> D-Fructuronate (R01482, EC 5.3.1.12). Catalysed by glucuronate isomerase: uxaC.
Pyridoxamine <=> Pyridoxal. Pyridoxamine + H2O + Oxygen <=> Pyridoxal + Ammonia + Hydrogen peroxide (R01710, EC 1.4.3.5). Catalysed by pyridoxamine 5'-phosphate oxidase: pdxH (B0598).
Pyridoxine <=> Pyridoxal. Pyridoxine + Oxygen <=> Pyridoxal + Hydrogen peroxide (R01711, EC 1.4.3.5). Catalysed by pyridoxamine 5'-phosphate oxidase: pdxH.
L-Homoserine <=> O-Phospho-L-homoserine. ATP + L-Homoserine <=> ADP + O-Phospho-L-homoserine (R01771, EC 2.7.1.39). Catalysed by homoserine kinase: thrB (A2620).
O-Phospho-L-homoserine <=> L-Threonine. O-Phospho-L-homoserine + H2O <=> L-Threonine + Orthophosphate (R01466, EC 4.2.3.1). Catalysed by threonine synthase: thrC (A2619).
L-Threonine <=> Glycine. L-Threonine <=> Glycine + Acetaldehyde (R00751, EC 4.1.2.48). Catalysed by threonine aldolase: ltaE (B1542).
L-Homoserine <=> L-Aspartate 4-semialdehyde. L-Homoserine + NAD+ <=> L-Aspartate 4-semialdehyde + NADH + H+ (R01773, EC 1.1.1.3). Catalysed by bifunctional aspartokinase / homoserine dehydrogenase 1: thrA; bifunctional aspartokinase / homoserine dehydrogenase 2: metL.
L-Homoserine <=> L-Aspartate 4-semialdehyde. L-Homoserine + NADP+ <=> L-Aspartate 4-semialdehyde + NADPH + H+ (R01775, EC 1.1.1.3). Catalysed by bifunctional aspartokinase / homoserine dehydrogenase 1: thrA; bifunctional aspartokinase / homoserine dehydrogenase 2: metL.
L-Homoserine <=> O-Succinyl-L-homoserine. Succinyl-CoA + L-Homoserine <=> CoA + O-Succinyl-L-homoserine (R01777, EC 2.3.1.46). Catalysed by homoserine O-succinyltransferase/O-acetyltransferase: metA (A2731).
D-Mannonate <=> D-Fructuronate. D-Mannonate + NAD+ <=> D-Fructuronate + NADH + H+ (R02454, EC 1.1.1.57). Catalysed by fructuronate reductase: uxuB (B0743).
(4R,7R)-4-Isopropenyl-7-methyl-2-oxo-oxepanone <=> (3R)-6-Hydroxy-3-isopropenyl-heptanoate. (4R,7R)-4-Isopropenyl-7-methyl-2-oxo-oxepanone + H2O <=> (3R)-6-Hydroxy-3-isopropenyl-heptanoate (R06390, EC 3.1.1.83). Catalysed by epsilon-lactone hydrolase: B0493.
Trimethylamine N-oxide <=> Trimethylamine. Trimethylamine + 2 Ferricytochrome c + H2O <=> Trimethylamine N-oxide + 2 Ferrocytochrome c + 2 H+ (R02560, EC 1.7.2.3). Catalysed by trimethylamine-N-oxide reductase (cytochrome c): torA (A0299); trimethylamine-N-oxide reductase (cytochrome c): torZ (A1899).
epsilon-Caprolactone <=> 6-Hydroxyhexanoic acid. epsilon-Caprolactone + H2O <=> 6-Hydroxyhexanoic acid (R03751, EC 3.1.1.83). Catalysed by epsilon-lactone hydrolase: B0493.
N-Succinyl-LL-2,6-diaminoheptanedioate <=> LL-2,6-Diaminoheptanedioate. N-Succinyl-LL-2,6-diaminoheptanedioate + H2O <=> Succinate + LL-2,6-Diaminoheptanedioate (R02734, EC 3.5.1.18). Catalysed by succinyl-diaminopimelate desuccinylase: dapE (A2281), B1054.
LL-2,6-Diaminoheptanedioate <=> meso-2,6-Diaminoheptanedioate (R02735, EC 5.1.1.7). Catalysed by diaminopimelate epimerase: dapF (A3379).
meso-2,6-Diaminoheptanedioate <=> L-Lysine. meso-2,6-Diaminoheptanedioate <=> L-Lysine + CO2 (R00451, EC 4.1.1.20). Catalysed by diaminopimelate decarboxylase: lysA (A3378), A3472.
L-Fucose <=> L-Fuculose (R03163, EC 5.3.1.25, 5.3.1.3). Catalysed by L-fucose/D-arabinose isomerase: fucI (A1786).
L-Fuculose <=> L-Fuculose 1-phosphate. ATP + L-Fuculose <=> ADP + L-Fuculose 1-phosphate (R03241, EC 2.7.1.51). Catalysed by L-fuculokinase: fucK (A1785).
L-Fuculose 1-phosphate <=> (S)-Lactaldehyde + Glycerone phosphate. L-Fuculose 1-phosphate <=> Glycerone phosphate + (S)-Lactaldehyde (R02262, EC 4.1.2.17). Catalysed by L-fuculose-phosphate aldolase: fucA (A1783).
D-Fructose <=> D-Fructose 1-phosphate. Protein N(pi)-phospho-L-histidine + D-Fructose <=> Protein histidine + D-Fructose 1-phosphate (R03232, EC 2.7.1.202). Catalysed by fructose PTS system EIIB component: frwB (A1511); fructose PTS system EIIBC or EIIC component: fruA (A1875).
2-Carboxy-2,5-dihydro-5-oxofuran-2-acetate <=> 2-Oxo-2,3-dihydrofuran-5-acetate. 2-Carboxy-2,5-dihydro-5-oxofuran-2-acetate <=> 2-Oxo-2,3-dihydrofuran-5-acetate + CO2 (R03470, EC 4.1.1.44). Catalysed by 4-carboxymuconolactone decarboxylase: A1914.
3-Hydroxy-3-(4-methylpent-3-en-1-yl)glutaryl-CoA <=> 7-Methyl-3-oxo-6-octenoyl-CoA. 3-Hydroxy-3-(4-methylpent-3-en-1-yl)glutaryl-CoA <=> 7-Methyl-3-oxo-6-octenoyl-CoA + Acetate (R08090, EC 4.1.3.4). Catalysed by hydroxymethylglutaryl-CoA lyase: mvaB (B0106).
7-Methyl-3-oxo-6-octenoyl-CoA <=> 5-Methylhex-4-enoyl-CoA + Acetyl-CoA. 7-Methyl-3-oxo-6-octenoyl-CoA + CoA <=> 5-Methylhex-4-enoyl-CoA + Acetyl-CoA (R08091, EC 2.3.1.16). Catalysed by acetyl-CoA acyltransferase: yfcY, fadA.
(2E)-5-Methylhexa-2,4-dienoyl-CoA <=> 3-Hydroxy-5-methylhex-4-enoyl-CoA. (2E)-5-Methylhexa-2,4-dienoyl-CoA + H2O <=> 3-Hydroxy-5-methylhex-4-enoyl-CoA (R08093, EC 4.2.1.17). Catalysed by 3-hydroxyacyl-CoA dehydrogenase / enoyl-CoA hydratase / 3-hydroxybutyryl-CoA epimerase: yfcX; 3-hydroxyacyl-CoA dehydrogenase / enoyl-CoA hydratase / 3-hydroxybutyryl-CoA epimerase / enoyl-CoA isomerase: fadB.
3-Hydroxy-5-methylhex-4-enoyl-CoA <=> 5-Methyl-3-oxo-4-hexenoyl-CoA. 3-Hydroxy-5-methylhex-4-enoyl-CoA + NAD+ <=> 5-Methyl-3-oxo-4-hexenoyl-CoA + NADH + H+ (R08094, EC 1.1.1.35). Catalysed by 3-hydroxyacyl-CoA dehydrogenase / enoyl-CoA hydratase / 3-hydroxybutyryl-CoA epimerase: yfcX; 3-hydroxyacyl-CoA dehydrogenase / enoyl-CoA hydratase / 3-hydroxybutyryl-CoA epimerase / enoyl-CoA isomerase: fadB.
5-Methyl-3-oxo-4-hexenoyl-CoA <=> 3-Methylcrotonyl-CoA. 5-Methyl-3-oxo-4-hexenoyl-CoA + CoA <=> 3-Methylcrotonyl-CoA + Acetyl-CoA (R08095, EC 2.3.1.16). Catalysed by acetyl-CoA acyltransferase: yfcY, fadA.
2-Aminoethylphosphonate <=> Phosphonoacetaldehyde. 2-Aminoethylphosphonate + Pyruvate <=> Phosphonoacetaldehyde + L-Alanine (R04152, EC 2.6.1.37). Catalysed by 2-aminoethylphosphonate-pyruvate transaminase: phnW (B0686).
O-Phospho-L-serine <=> 3-Phosphonooxypyruvate. O-Phospho-L-serine + 2-Oxoglutarate <=> 3-Phosphonooxypyruvate + L-Glutamate (R04173, EC 2.6.1.52). Catalysed by phosphoserine aminotransferase: serC (A0334).
2,3,4,5-Tetrahydrodipicolinate <=> (2S,4S)-4-Hydroxy-2,3,4,5-tetrahydrodipicolinate. 2,3,4,5-Tetrahydrodipicolinate + NAD+ + H2O <=> (2S,4S)-4-Hydroxy-2,3,4,5-tetrahydrodipicolinate + NADH + H+ (R04198, EC 1.17.1.8). Catalysed by 4-hydroxy-tetrahydrodipicolinate reductase: dapB (A2645).
2,3,4,5-Tetrahydrodipicolinate <=> (2S,4S)-4-Hydroxy-2,3,4,5-tetrahydrodipicolinate. 2,3,4,5-Tetrahydrodipicolinate + NADP+ + H2O <=> (2S,4S)-4-Hydroxy-2,3,4,5-tetrahydrodipicolinate + NADPH + H+ (R04199, EC 1.17.1.8). Catalysed by 4-hydroxy-tetrahydrodipicolinate reductase: dapB.
2,3,4,5-Tetrahydrodipicolinate <=> N-Succinyl-2-L-amino-6-oxoheptanedioate. Succinyl-CoA + 2,3,4,5-Tetrahydrodipicolinate + H2O <=> CoA + N-Succinyl-2-L-amino-6-oxoheptanedioate (R04365, EC 2.3.1.117). Catalysed by 2,3,4,5-tetrahydropyridine-2,6-dicarboxylate N-succinyltransferase: dapD (A1510).
N-Succinyl-LL-2,6-diaminoheptanedioate <=> N-Succinyl-2-L-amino-6-oxoheptanedioate. N-Succinyl-LL-2,6-diaminoheptanedioate + 2-Oxoglutarate <=> N-Succinyl-2-L-amino-6-oxoheptanedioate + L-Glutamate (R04475, EC 2.6.1.17). Catalysed by acetylornithine/N-succinyldiaminopimelate aminotransferase: argD (A2952).
trans-3-Chloro-2-propene-1-ol <=> trans-3-Chloroallyl aldehyde. trans-3-Chloro-2-propene-1-ol + NAD+ <=> trans-3-Chloroallyl aldehyde + NADH + H+ (R05233, EC 1.1.1.1). Catalysed by S-(hydroxymethyl)glutathione dehydrogenase / alcohol dehydrogenase: frmA; acetaldehyde dehydrogenase / alcohol dehydrogenase: A1711, adhE; alcohol dehydrogenase: yiaY.
cis-3-Chloro-2-propene-1-ol <=> cis-3-Chloroallyl aldehyde. cis-3-Chloro-2-propene-1-ol + NAD+ <=> cis-3-Chloroallyl aldehyde + NADH + H+ (R05234, EC 1.1.1.1). Catalysed by S-(hydroxymethyl)glutathione dehydrogenase / alcohol dehydrogenase: frmA; acetaldehyde dehydrogenase / alcohol dehydrogenase: A1711, adhE; alcohol dehydrogenase: yiaY.
Benzoylacetyl-CoA <=> Benzoyl-CoA. Benzoylacetyl-CoA + CoA <=> Benzoyl-CoA + Acetyl-CoA (R05506, EC 2.3.1.16). Catalysed by acetyl-CoA acyltransferase: yfcY, fadA.
Biuret <=> Urea-1-carboxylate. Biuret + H2O <=> Urea-1-carboxylate + Ammonia (R05563, EC 3.5.1.84). Catalysed by biuret amidohydrolase: A1762.
D-Mannonate <=> 2-Dehydro-3-deoxy-D-gluconate. D-Mannonate <=> 2-Dehydro-3-deoxy-D-gluconate + H2O (R05606, EC 4.2.1.8). Catalysed by mannonate dehydratase: uxuA (B0738).
(4S,7R)-4-Isopropenyl-7-methyl-2-oxo-oxepanone <=> (3S)-6-Hydroxy-3-isopropenyl-heptanoate. (4S,7R)-4-Isopropenyl-7-methyl-2-oxo-oxepanone + H2O <=> (3S)-6-Hydroxy-3-isopropenyl-heptanoate (R06392, EC 3.1.1.83). Catalysed by epsilon-lactone hydrolase: B0493.
1-Hydroxymethylnaphthalene <=> 1-Naphthaldehyde. 1-Hydroxymethylnaphthalene + NAD+ <=> 1-Naphthaldehyde + NADH + H+ (R06917, EC 1.1.1.1). Catalysed by S-(hydroxymethyl)glutathione dehydrogenase / alcohol dehydrogenase: frmA; acetaldehyde dehydrogenase / alcohol dehydrogenase: A1711, adhE; alcohol dehydrogenase: yiaY.
(2-Naphthyl)methanol <=> 2-Naphthaldehyde. (2-Naphthyl)methanol + NAD+ <=> 2-Naphthaldehyde + NADH + H+ (R06927, EC 1.1.1.1). Catalysed by S-(hydroxymethyl)glutathione dehydrogenase / alcohol dehydrogenase: frmA; acetaldehyde dehydrogenase / alcohol dehydrogenase: A1711, adhE; alcohol dehydrogenase: yiaY.
(R)-Lactate <=> Methylglyoxal. (R)-Lactate <=> Methylglyoxal + H2O (R09796, EC 4.2.1.130). Catalysed by D-lactate dehydratase / protein deglycase: hchA (B1336).
3,24-Dioxocholest-4-en-26-oyl-CoA <=> 3-Oxochol-4-en-24-oyl-CoA. 3,24-Dioxocholest-4-en-26-oyl-CoA + CoA <=> 3-Oxochol-4-en-24-oyl-CoA + Propanoyl-CoA (R13467, EC 2.3.1.16). Catalysed by acetyl-CoA acyltransferase: yfcY, fadA.
3,22-Dioxochol-4-en-24-oyl-CoA <=> 3-Oxopregnene-20-carboxyl-CoA. 3,22-Dioxochol-4-en-24-oyl-CoA + CoA <=> 3-Oxopregnene-20-carboxyl-CoA + Acetyl-CoA (R13471, EC 2.3.1.16). Catalysed by acetyl-CoA acyltransferase: yfcY, fadA.
3-[(3aS,4S,5R,7aS)-5-Hydroxy-7a-methyl-1-oxooctahydro-1H-inden-4-yl]-3-oxopropanoyl-CoA <=> (3aS,4S,5R,7aS)-5-Hydroxy-7a-methyl-1-oxooctahydro-1H-indene-4-carboxyl-CoA + Acetyl-CoA. 3-[(3aS,4S,5R,7aS)-5-Hydroxy-7a-methyl-1-oxooctahydro-1H-inden-4-yl]-3-oxopropanoyl-CoA + CoA <=> (3aS,4S,5R,7aS)-5-Hydroxy-7a-methyl-1-oxooctahydro-1H-indene-4-carboxyl-CoA + Acetyl-CoA (R13479, EC 2.3.1.16). Catalysed by acetyl-CoA acyltransferase: yfcY, fadA.
9-Carboxy-6-methyl-3,7-dioxononanoyl-CoA <=> 7-Carboxy-4-methyl-5-oxoheptanoyl-CoA. 9-Carboxy-6-methyl-3,7-dioxononanoyl-CoA + CoA <=> 7-Carboxy-4-methyl-5-oxoheptanoyl-CoA + Acetyl-CoA (R13483, EC 2.3.1.16). Catalysed by acetyl-CoA acyltransferase: yfcY, fadA.
Triuret <=> 1-Carboxybiuret. Triuret + H2O <=> 1-Carboxybiuret + Ammonia (R13636, EC 3.5.2.-). Catalysed by triuret hydrolase: A1762.

Other genes on the map
fucU (A1784): L-fucose mutarotase [K02431; EC 5.1.3.29]
torC (A0298): trimethylamine N-oxide (TMAO) reductase I, cytochrome c-type subunit [K03532]
torD (A1636): chaperone involved in maturation of TorA subunit of trimethylamine N-oxide reductase system I [K03533]
fdx (A2487): [2FE-2S] ferredoxin, electron carrer protein, believed to be involved in assembly of Fe-S clusters [K04755]
torY (A1898): TMAO reductase III (TorYZ), cytochrome c-type subunit [K07821]

Modules complete in this genome
Ectoine biosynthesis, aspartate => ectoine (M00033)
Pentose phosphate pathway, non-oxidative phase, fructose-6P => ribose-5P (M00007)
Assimilatory sulfate reduction, sulfate => H2S (M00176)
Ascorbate degradation, ascorbate => D-xylulose-5P (M00550)
Dissimilatory nitrate reduction, nitrate => ammonia (M00530)
Phosphate acetyltransferase-acetate kinase pathway, acetyl-CoA => acetate (M00579)
CAM (Crassulacean acid metabolism), dark (M00168)
Methylcitrate cycle (M00982)

Related pathways
Glycolysis / Gluconeogenesis; Citrate cycle (TCA cycle); Pentose phosphate pathway; Fructose and mannose metabolism; Ascorbate and aldarate metabolism; Purine metabolism; Glycine, serine and threonine metabolism; Lysine biosynthesis; Lysine degradation; Tyrosine metabolism; Phenylalanine metabolism; Benzoate degradation; Phosphonate and phosphinate metabolism; Inositol phosphate metabolism; Pyruvate metabolism; Chloroalkane and chloroalkene degradation; Naphthalene degradation; Aminobenzoate degradation; Glyoxylate and dicarboxylate metabolism; Styrene degradation; Methane metabolism; Carbon fixation by Calvin cycle; Other carbon fixation pathways; Vitamin B6 metabolism; Nicotinate and nicotinamide metabolism; Limonene degradation; Pinene, camphor and geraniol degradation; Nitrogen metabolism; Sulfur metabolism; Caprolactam degradation
